Metabolic pathways - Methanolobus zinderi (part 3 of 4)
KEGG pathway mzi01100
Organism: Methanolobus zinderi (Prokaryotes > Archaea > Methanobacteriota > Methanolobus)
Genes are placed on KEGG's reference pathway by orthology. The organism may not use every step.
Only part of this genome's gene assignments is listed here.

Cobalamin biosynthesis, cobyrinate a,c-diamide => cobalamin (module M00122, partly present):
  Alternative to steps 3-4: Adenosyl cobyrinate hexaamide <=> Adenosyl cobinamide phosphate. Adenosyl cobyrinate hexaamide + D-1-Aminopropan-2-ol O-phosphate + ATP <=> Adenosyl cobinamide phosphate + ADP + Orthophosphate (R06529, EC 6.3.1.10). Catalysed by adenosylcobinamide-phosphate synthase: HWN40_06135.
5. Adenosyl cobinamide phosphate <=> Adenosine-GDP-cobinamide. Adenosyl cobinamide phosphate + GTP <=> Adenosine-GDP-cobinamide + Diphosphate (R05222, EC 2.7.7.62). Catalysed by adenosylcobinamide-phosphate guanylyltransferase: HWN40_06150.
6. New starting compound: Dimethylbenzimidazole <=> N1-(5-Phospho-alpha-D-ribosyl)-5,6-dimethylbenzimidazole. Reaction R04148.
7. N1-(5-Phospho-alpha-D-ribosyl)-5,6-dimethylbenzimidazole <=> alpha-Ribazole. N1-(5-Phospho-alpha-D-ribosyl)-5,6-dimethylbenzimidazole + H2O <=> alpha-Ribazole + Orthophosphate (R04594, EC 3.1.3.73). Catalysed by ribonuclease H / adenosylcobalamin/alpha-ribazole phosphatase: HWN40_07995.
8. Adenosine-GDP-cobinamide + alpha-Ribazole <=> Cobamide coenzyme. Cobamide coenzyme + GMP <=> Adenosine-GDP-cobinamide + alpha-Ribazole (R05223, EC 2.7.8.26). Catalysed by adenosylcobinamide-GDP ribazoletransferase: cobS (HWN40_06145).

Coenzyme A biosynthesis, archaea, 2-oxoisovalerate => 4-phosphopantoate => CoA (module M00914, partly present):
1. 3-Methyl-2-oxobutanoic acid <=> 2-Dehydropantoate. Reaction R01226.
2. 2-Dehydropantoate <=> (R)-Pantoate. Reaction R02472.
3. (R)-Pantoate <=> (R)-4-Phosphopantoate. ATP + (R)-Pantoate <=> ADP + (R)-4-Phosphopantoate (R09378, EC 2.7.1.169). Catalysed by pantoate kinase: HWN40_03490.
4. (R)-4-Phosphopantoate <=> D-4'-Phosphopantothenate. ATP + (R)-4-Phosphopantoate + beta-Alanine <=> AMP + Diphosphate + D-4'-Phosphopantothenate (R09379, EC 6.3.2.36). Catalysed by 4-phosphopantoate---beta-alanine ligase: HWN40_03485.
5. D-4'-Phosphopantothenate <=> (R)-4'-Phosphopantothenoyl-L-cysteine. CTP + D-4'-Phosphopantothenate + L-Cysteine <=> CMP + Diphosphate + (R)-4'-Phosphopantothenoyl-L-cysteine (R04231, EC 6.3.2.5). Catalysed by phosphopantothenoylcysteine decarboxylase / phosphopantothenate---cysteine ligase: coaBC (HWN40_03495).
6. (R)-4'-Phosphopantothenoyl-L-cysteine <=> Pantetheine 4'-phosphate. (R)-4'-Phosphopantothenoyl-L-cysteine <=> Pantetheine 4'-phosphate + CO2 (R03269, EC 4.1.1.36). Catalysed by phosphopantothenoylcysteine decarboxylase / phosphopantothenate---cysteine ligase: coaBC.
7. Pantetheine 4'-phosphate <=> Dephospho-CoA. ATP + Pantetheine 4'-phosphate <=> Diphosphate + Dephospho-CoA (R03035, EC 2.7.7.3). Catalysed by pantetheine-phosphate adenylyltransferase: HWN40_11770.
8. Dephospho-CoA <=> CoA. GTP + Dephospho-CoA <=> GDP + CoA (R12608, EC 2.7.1.237). Catalysed by GTP-dependent dephospho-CoA kinase: HWN40_03670.

Shikimate pathway, phosphoenolpyruvate + erythrose-4P => chorismate (module M00022, partly present):
1. Phosphoenolpyruvate + D-Erythrose 4-phosphate <=> 2-Dehydro-3-deoxy-D-arabino-heptonate 7-phosphate. Reaction R01826.
2. 2-Dehydro-3-deoxy-D-arabino-heptonate 7-phosphate <=> 3-Dehydroquinate. Reaction R03083.
3. 3-Dehydroquinate <=> 3-Dehydroshikimate. 3-Dehydroquinate <=> 3-Dehydroshikimate + H2O (R03084, EC 4.2.1.10). Catalysed by 3-dehydroquinate dehydratase I: aroD (HWN40_01695).
4. 3-Dehydroshikimate <=> Shikimate. Shikimate + NADP+ <=> 3-Dehydroshikimate + NADPH + H+ (R02413, EC 1.1.1.25). Catalysed by shikimate dehydrogenase: aroE (HWN40_01690).
5. Shikimate <=> Shikimate 3-phosphate. ATP + Shikimate <=> ADP + Shikimate 3-phosphate (R02412, EC 2.7.1.71). Catalysed by shikimate kinase: HWN40_08840, HWN40_10425.
6. Shikimate 3-phosphate <=> 5-O-(1-Carboxyvinyl)-3-phosphoshikimate. Phosphoenolpyruvate + Shikimate 3-phosphate <=> Orthophosphate + 5-O-(1-Carboxyvinyl)-3-phosphoshikimate (R03460, EC 2.5.1.19). Catalysed by 3-phosphoshikimate 1-carboxyvinyltransferase: aroA (HWN40_04530).
7. 5-O-(1-Carboxyvinyl)-3-phosphoshikimate <=> Chorismate. 5-O-(1-Carboxyvinyl)-3-phosphoshikimate <=> Chorismate + Orthophosphate (R01714, EC 4.2.3.5). Catalysed by chorismate synthase: aroC (HWN40_05670).

Formaldehyde assimilation, serine pathway (module M00346, partly present):
1. Glycine <=> L-Serine. 5,10-Methylenetetrahydrofolate + Glycine + H2O <=> Tetrahydrofolate + L-Serine (R00945, EC 2.1.2.1). Catalysed by glycine hydroxymethyltransferase: HWN40_12995.
2. L-Serine <=> Hydroxypyruvate. Reaction R00588.
3. Hydroxypyruvate <=> D-Glycerate. Reaction R01388.
4. D-Glycerate <=> 2-Phospho-D-glycerate. D-Glycerate + ATP <=> 2-Phospho-D-glycerate + ADP (R08572, EC 2.7.1.165). Catalysed by glycerate 2-kinase: HWN40_03295.
5. 2-Phospho-D-glycerate <=> Phosphoenolpyruvate. Reaction R00658 (eno), as in step 9 of module M00001.
6. Phosphoenolpyruvate <=> Oxaloacetate. Reaction R00345 (HWN40_06875), as in step 1 of module M00168.
7. Oxaloacetate <=> (S)-Malate. Reaction R00342 (mdh), as in step 2 of module M00168.
8. (S)-Malate <=> L-Malyl-CoA. Reaction R01256.
9. L-Malyl-CoA <=> Glyoxylate. Reaction R00473.
10. Glyoxylate <=> Glycine. Reaction R00588.

Pyrimidine deoxyribonucleotide biosynthesis, UDP => dTTP (module M00938, partly present):
1. UDP <=> dUDP. Reaction R02018.
2. dUDP <=> dUTP. ATP + dUDP <=> ADP + dUTP (R02331, EC 2.7.4.6). Catalysed by nucleoside-diphosphate kinase: ndk.
3. dUTP <=> dUMP. dUTP + H2O <=> dUMP + Diphosphate (R02100, EC 3.6.1.23). Catalysed by dUTP diphosphatase: HWN40_01585.
4. dUMP <=> dTMP. dUMP + 5,10-Methylenetetrahydrofolate <=> Dihydrofolate + dTMP (R02101, EC 2.1.1.45). Catalysed by thymidylate synthase: HWN40_08575.
5. dTMP <=> dTDP. ATP + dTMP <=> ADP + dTDP (R02094, EC 2.7.4.9). Catalysed by dTMP kinase: HWN40_02175.
6. dTDP <=> dTTP. ATP + dTDP <=> ADP + dTTP (R02093, EC 2.7.4.6). Catalysed by nucleoside-diphosphate kinase: ndk.

Riboflavin biosynthesis, fungi, GTP => riboflavin/FMN/FAD (module M00911, partly present):
1. GTP <=> 2,5-Diamino-6-(5-phospho-D-ribosylamino)pyrimidin-4(3H)-one. Reaction R00425.
2. 2,5-Diamino-6-(5-phospho-D-ribosylamino)pyrimidin-4(3H)-one => 2,5-Diamino-6-(5-phospho-D-ribitylamino)pyrimidin-4(3H)-one. 2,5-Diamino-6-(5-phospho-D-ribosylamino)pyrimidin-4(3H)-one + NADH + H+ <=> 2,5-Diamino-6-(5-phospho-D-ribitylamino)pyrimidin-4(3H)-one + NAD+ (R09375, EC 1.1.1.302). Catalysed by 2,5-diamino-6-(ribosylamino)-4(3H)-pyrimidinone 5'-phosphate reductase: HWN40_12130. Alternatively: 2,5-Diamino-6-(5-phospho-D-ribosylamino)pyrimidin-4(3H)-one + NADPH + H+ <=> 2,5-Diamino-6-(5-phospho-D-ribitylamino)pyrimidin-4(3H)-one + NADP+ (R09376, EC 1.1.1.302). Catalysed by 2,5-diamino-6-(ribosylamino)-4(3H)-pyrimidinone 5'-phosphate reductase: HWN40_12130.
3. 2,5-Diamino-6-(5-phospho-D-ribitylamino)pyrimidin-4(3H)-one <=> 5-Amino-6-(5'-phospho-D-ribitylamino)uracil. Reaction R09377.
4. 5-Amino-6-(5'-phospho-D-ribitylamino)uracil <=> 5-Amino-6-(1-D-ribitylamino)uracil. Reaction R07280.
5. New starting compound: D-Ribulose 5-phosphate <=> L-3,4-Dihydroxybutan-2-one 4-phosphate. D-Ribulose 5-phosphate <=> L-3,4-Dihydroxybutan-2-one 4-phosphate + Formate (R07281, EC 4.1.99.12). Catalysed by 3,4-dihydroxy 2-butanone 4-phosphate synthase: ribB (HWN40_12340).
6. 5-Amino-6-(1-D-ribitylamino)uracil + L-3,4-Dihydroxybutan-2-one 4-phosphate <=> 6,7-Dimethyl-8-(D-ribityl)lumazine. 5-Amino-6-(1-D-ribitylamino)uracil + L-3,4-Dihydroxybutan-2-one 4-phosphate <=> 6,7-Dimethyl-8-(D-ribityl)lumazine + 2 H2O + Orthophosphate (R04457, EC 2.5.1.78). Catalysed by 6,7-dimethyl-8-ribityllumazine synthase: HWN40_08085.
7. 6,7-Dimethyl-8-(D-ribityl)lumazine <=> Riboflavin. 2 6,7-Dimethyl-8-(D-ribityl)lumazine <=> Riboflavin + 5-Amino-6-(1-D-ribitylamino)uracil (R00066, EC 2.5.1.9). Catalysed by riboflavin synthase: HWN40_08090.
8. Riboflavin <=> FMN. Reaction R00549.
9. FMN <=> FAD. ATP + FMN <=> Diphosphate + FAD (R00161, EC 2.7.7.2). Catalysed by FAD synthetase: HWN40_08075.

Deoxyribonucleotide biosynthesis, ADP/GDP/CDP/UDP => dATP/dGTP/dCTP/dUTP (module M00053, partly present):
1. ADP <=> dADP. Reaction R02017.
2. dADP <=> dATP. ATP + dADP <=> ADP + dATP (R01137, EC 2.7.4.6). Catalysed by nucleoside-diphosphate kinase: ndk.
3. New starting compound: GDP <=> dGDP. Reaction R02019.
4. dGDP <=> dGTP. ATP + dGDP <=> ADP + dGTP (R01857, EC 2.7.4.6). Catalysed by nucleoside-diphosphate kinase: ndk.
5. New starting compound: CDP <=> dCDP. Reaction R02024.
6. dCDP <=> dCTP. ATP + dCDP <=> ADP + dCTP (R02326, EC 2.7.4.6). Catalysed by nucleoside-diphosphate kinase: ndk.
7. New starting compound: UDP <=> dUDP. Reaction R02018.
8. dUDP <=> dUTP. Reaction R02331 (ndk), as in step 2 of module M00938.

Phenylalanine biosynthesis, chorismate => phenylpyruvate => phenylalanine (module M00024, partly present):
1. Chorismate <=> Prephenate (R01715, EC 5.4.99.5). Catalysed by chorismate mutase: HWN40_08835.
2. Prephenate <=> Phenylpyruvate. Prephenate <=> Phenylpyruvate + H2O + CO2 (R01373, EC 4.2.1.51). Catalysed by prephenate dehydratase: pheA (HWN40_05830).
3. Phenylpyruvate <=> L-Phenylalanine. L-Phenylalanine + 2-Oxoglutarate <=> Phenylpyruvate + L-Glutamate (R00694, EC 2.6.1.1, 2.6.1.9). Catalysed by aspartate aminotransferase: HWN40_00615, HWN40_08080; histidinol-phosphate aminotransferase: HWN40_10715.

Tyrosine biosynthesis, chorismate => HPP => tyrosine (module M00025, partly present):
1. Chorismate <=> Prephenate. Reaction R01715 (HWN40_08835), as in step 1 of module M00024.
2. Prephenate <=> 3-(4-Hydroxyphenyl)pyruvate. Prephenate + NAD+ <=> 3-(4-Hydroxyphenyl)pyruvate + CO2 + NADH + H+ (R01728, EC 1.3.1.12). Catalysed by prephenate dehydrogenase: HWN40_01685.
3. 3-(4-Hydroxyphenyl)pyruvate <=> L-Tyrosine. L-Tyrosine + 2-Oxoglutarate <=> 3-(4-Hydroxyphenyl)pyruvate + L-Glutamate (R00734, EC 2.6.1.1, 2.6.1.9). Catalysed by aspartate aminotransferase: HWN40_00615, HWN40_08080; histidinol-phosphate aminotransferase: HWN40_10715.

Guanine ribonucleotide biosynthesis, IMP => GDP,GTP (module M00050, partly present):
1. IMP <=> Xanthosine 5'-phosphate. Reaction R01130.
2. Xanthosine 5'-phosphate <=> GMP. ATP + Xanthosine 5'-phosphate + Ammonia <=> AMP + Diphosphate + GMP (R01230, EC 6.3.5.2). Catalysed by GMP synthase (glutamine-hydrolysing): HWN40_01715, guaA (HWN40_01825). Alternatively: ATP + Xanthosine 5'-phosphate + L-Glutamine + H2O <=> AMP + Diphosphate + GMP + L-Glutamate (R01231, EC 6.3.5.2). Catalysed by GMP synthase (glutamine-hydrolysing): HWN40_01715, guaA.
3. GMP <=> GDP. Reaction R00332.
4. GDP <=> GTP. ATP + GDP <=> ADP + GTP (R00330, EC 2.7.4.6). Catalysed by nucleoside-diphosphate kinase: ndk.

C1-unit interconversion, prokaryotes (module M00140, partly present):
1. Tetrahydrofolate <=> 5,10-Methylenetetrahydrofolate. Reaction R00945 (HWN40_12995), as in step 1 of module M00346.
2. 5,10-Methylenetetrahydrofolate <=> 5,10-Methenyltetrahydrofolate. 5,10-Methylenetetrahydrofolate + NADP+ <=> 5,10-Methenyltetrahydrofolate + NADPH (R01220, EC 1.5.1.5). Catalysed by methylenetetrahydrofolate dehydrogenase (NADP+) / methenyltetrahydrofolate cyclohydrolase: HWN40_13000.
3. 5,10-Methenyltetrahydrofolate <=> 10-Formyltetrahydrofolate. 5,10-Methenyltetrahydrofolate + H2O <=> 10-Formyltetrahydrofolate + H+ (R01655, EC 3.5.4.9). Catalysed by methylenetetrahydrofolate dehydrogenase (NADP+) / methenyltetrahydrofolate cyclohydrolase: HWN40_13000.
4. 10-Formyltetrahydrofolate <=> Tetrahydrofolate. Reaction R00943.

UDP-GalNAc biosynthesis, Fru-6P => UDP-GalNAc (module M01002, partly present):
1. D-Fructose 6-phosphate <=> D-Glucosamine 6-phosphate. Reaction R00768 (glmS), as in step 1 of module M00909.
2. D-Glucosamine 6-phosphate <=> D-Galactosamine 6-phosphate. Reaction R12220.
3. D-Galactosamine 6-phosphate <=> alpha-D-Galactosamine 1-phosphate. Reaction R12221.
4. alpha-D-Galactosamine 1-phosphate <=> N-Acetyl-alpha-D-galactosamine 1-phosphate. Acetyl-CoA + alpha-D-Galactosamine 1-phosphate <=> CoA + N-Acetyl-alpha-D-galactosamine 1-phosphate (R12242, EC 2.3.1.276). Catalysed by UDP-N-acetylglucosamine diphosphorylase / glucose-1-phosphate thymidylyltransferase / UDP-N-acetylgalactosamine diphosphorylase / glucosamine-1-phosphate N-acetyltransferase / galactosamine-1-phosphate N-acetyltransferase: HWN40_09290.
5. N-Acetyl-alpha-D-galactosamine 1-phosphate <=> UDP-N-acetyl-D-galactosamine. UTP + N-Acetyl-alpha-D-galactosamine 1-phosphate <=> Diphosphate + UDP-N-acetyl-D-galactosamine (R10183, EC 2.7.7.83). Catalysed by UDP-N-acetylglucosamine diphosphorylase / glucose-1-phosphate thymidylyltransferase / UDP-N-acetylgalactosamine diphosphorylase / glucosamine-1-phosphate N-acetyltransferase / galactosamine-1-phosphate N-acetyltransferase: HWN40_09290.

Serine biosynthesis, glycerate-3P => serine (module M00020, partly present):
1. 3-Phospho-D-glycerate <=> 3-Phosphonooxypyruvate. 3-Phospho-D-glycerate + NAD+ <=> 3-Phosphonooxypyruvate + NADH + H+ (R01513, EC 1.1.1.95). Catalysed by D-3-phosphoglycerate dehydrogenase / 2-oxoglutarate reductase: HWN40_04290.
2. 3-Phosphonooxypyruvate <=> O-Phospho-L-serine. Reaction R04173.
3. O-Phospho-L-serine <=> L-Serine. O-Phospho-L-serine + H2O <=> L-Serine + Orthophosphate (R00582, EC 3.1.3.3). Catalysed by phosphoserine phosphatase: serB (HWN40_01485).

Polyamine biosynthesis, arginine => agmatine => putrescine => spermidine (module M00133, partly present):
1. L-Arginine <=> Agmatine. L-Arginine <=> Agmatine + CO2 (R00566, EC 4.1.1.19). Catalysed by arginine decarboxylase: HWN40_08020.
2. Agmatine <=> Putrescine. Agmatine + H2O <=> Putrescine + Urea (R01157, EC 3.5.3.11). Catalysed by agmatinase: speB (HWN40_00415).
3. New starting compound: S-Adenosyl-L-methionine <=> S-Adenosylmethioninamine. Reaction R00178.
4. S-Adenosylmethioninamine + Putrescine <=> Spermidine. Reaction R01920.

UDP-Glc biosynthesis, Glc => UDP-Glc (module M00549, partly present):
1. alpha-D-Glucose <=> alpha-D-Glucose 6-phosphate. Reaction R01786 or R02189.
2. alpha-D-Glucose 6-phosphate <=> D-Glucose 1-phosphate. D-Glucose 1-phosphate <=> alpha-D-Glucose 6-phosphate (R00959, EC 5.4.2.2). Catalysed by phosphomannomutase / phosphoglucomutase: glmM.
3. D-Glucose 1-phosphate <=> UDP-glucose. UTP + D-Glucose 1-phosphate <=> Diphosphate + UDP-glucose (R00289, EC 2.7.7.9). Catalysed by UTP--glucose-1-phosphate uridylyltransferase: galU (HWN40_02840).

Glycogen degradation, glycogen => glucose-6P (module M00855, partly present):
1. Starch <=> D-Glucose 1-phosphate. Starch + Orthophosphate <=> Amylose + D-Glucose 1-phosphate (R02111, EC 2.4.1.1). Catalysed by glycogen phosphorylase: glgP (HWN40_04700).
2. D-Glucose 1-phosphate <=> D-Glucose 6-phosphate (R08639, EC 5.4.2.2). Catalysed by phosphomannomutase / phosphoglucomutase: glmM.

dTDP-L-Rha biosynthesis, Glc-1P => dTDP-L-Rha (module M00793, partly present):
1. D-Glucose 1-phosphate <=> dTDP-glucose. dTTP + D-Glucose 1-phosphate <=> Diphosphate + dTDP-glucose (R02328, EC 2.7.7.24). Catalysed by glucose-1-phosphate thymidylyltransferase: HWN40_09275, HWN40_10505; UDP-N-acetylglucosamine diphosphorylase / glucose-1-phosphate thymidylyltransferase / UDP-N-acetylgalactosamine diphosphorylase / glucosamine-1-phosphate N-acetyltransferase / galactosamine-1-phosphate N-acetyltransferase: HWN40_09290.
2. dTDP-glucose <=> dTDP-4-oxo-6-deoxy-D-glucose. dTDP-glucose <=> dTDP-4-oxo-6-deoxy-D-glucose + H2O (R06513, EC 4.2.1.46). Catalysed by dTDP-glucose 4,6-dehydratase: HWN40_10510.
3. dTDP-4-oxo-6-deoxy-D-glucose <=> dTDP-4-dehydro-beta-L-rhamnose. Reaction R06514.
4. dTDP-4-dehydro-beta-L-rhamnose <=> dTDP-L-rhamnose. Reaction R02777.

Guanine ribonucleotide degradation, GMP => Urate (module M00959, partly present):
1. GMP <=> Guanosine. GMP + H2O <=> Guanosine + Orthophosphate (R01227, EC 3.1.3.5). Catalysed by 5'/3'-nucleotidase: surE (HWN40_10655).
2. Guanosine <=> Guanine. Reaction R02147.
3. Guanine <=> Xanthine. Guanine + H2O <=> Xanthine + Ammonia (R01676, EC 3.5.4.3). Catalysed by guanine deaminase: HWN40_05840.
4. Xanthine <=> Urate. Reaction R02103 or R02107.

Further reactions:
  Acetoacetyl-[acp] <=> (3R)-3-Hydroxybutanoyl-[acyl-carrier protein]. (3R)-3-Hydroxybutanoyl-[acyl-carrier protein] + NADP+ <=> Acetoacetyl-[acp] + NADPH + H+ (R04533, EC 1.1.1.100). Catalysed by 3-oxoacyl-[acyl-carrier protein] reductase: HWN40_00265.
  3-Oxohexanoyl-[acp] <=> (3R)-3-Hydroxyhexanoyl-[acyl-carrier protein]. (3R)-3-Hydroxyhexanoyl-[acyl-carrier protein] + NADP+ <=> 3-Oxohexanoyl-[acp] + NADPH + H+ (R04953, EC 1.1.1.100). Catalysed by 3-oxoacyl-[acyl-carrier protein] reductase: HWN40_00265.
  3-Oxooctanoyl-[acp] <=> (3R)-3-Hydroxyoctanoyl-[acyl-carrier protein]. (3R)-3-Hydroxyoctanoyl-[acyl-carrier protein] + NADP+ <=> 3-Oxooctanoyl-[acp] + NADPH + H+ (R04536, EC 1.1.1.100). Catalysed by 3-oxoacyl-[acyl-carrier protein] reductase: HWN40_00265.
  3-Oxodecanoyl-[acp] <=> (3R)-3-Hydroxydecanoyl-[acyl-carrier protein]. (3R)-3-Hydroxydecanoyl-[acyl-carrier protein] + NADP+ <=> 3-Oxodecanoyl-[acp] + NADPH (R04534, EC 1.1.1.100). Catalysed by 3-oxoacyl-[acyl-carrier protein] reductase: HWN40_00265.
  3-Oxododecanoyl-[acp] <=> (3R)-3-Hydroxydodecanoyl-[acyl-carrier protein]. (3R)-3-Hydroxydodecanoyl-[acyl-carrier protein] + NADP+ <=> 3-Oxododecanoyl-[acp] + NADPH + H+ (R04964, EC 1.1.1.100). Catalysed by 3-oxoacyl-[acyl-carrier protein] reductase: HWN40_00265.
  3-Oxotetradecanoyl-[acp] <=> (3R)-3-Hydroxytetradecanoyl-[acyl-carrier protein]. (3R)-3-Hydroxytetradecanoyl-[acyl-carrier protein] + NADP+ <=> 3-Oxotetradecanoyl-[acp] + NADPH + H+ (R04566, EC 1.1.1.100). Catalysed by 3-oxoacyl-[acyl-carrier protein] reductase: HWN40_00265.
  3-Oxohexadecanoyl-[acp] <=> (3R)-3-Hydroxypalmitoyl-[acyl-carrier protein]. (3R)-3-Hydroxypalmitoyl-[acyl-carrier protein] + NADP+ <=> 3-Oxohexadecanoyl-[acp] + NADPH + H+ (R04543, EC 1.1.1.100). Catalysed by 3-oxoacyl-[acyl-carrier protein] reductase: HWN40_00265.
  3-Oxohexanoyl-CoA <=> Butanoyl-CoA + Acetyl-CoA. Acetyl-CoA + Butanoyl-CoA <=> CoA + 3-Oxohexanoyl-CoA (R01177, EC 2.3.1.9). Catalysed by acetyl-CoA C-acetyltransferase: HWN40_00690.
  2-Oxoglutarate <=> L-Glutamate. L-Glutamate + NADP+ + H2O <=> 2-Oxoglutarate + Ammonia + NADPH + H+ (R00248, EC 1.4.1.13). Catalysed by glutamate synthase (NADPH) small chain: gltA (HWN40_10485).
  7,8-Dihydroneopterin 3'-triphosphate <=> 7,8-Dihydroneopterin. 7,8-Dihydroneopterin 3'-triphosphate + 3 H2O <=> 7,8-Dihydroneopterin + 3 Orthophosphate (R04620, EC 3.1.3.1). Catalysed by alkaline phosphatase: HWN40_13060.
  7,8-Dihydroneopterin <=> 6-(Hydroxymethyl)-7,8-dihydropterin. 7,8-Dihydroneopterin <=> Glycolaldehyde + 6-(Hydroxymethyl)-7,8-dihydropterin (R03504, EC 4.1.2.25). Catalysed by dihydroneopterin aldolase: HWN40_10710.
  6-(Hydroxymethyl)-7,8-dihydropterin <=> 6-Hydroxymethyl-7,8-dihydropterin diphosphate. ATP + 6-(Hydroxymethyl)-7,8-dihydropterin <=> AMP + 6-Hydroxymethyl-7,8-dihydropterin diphosphate (R03503, EC 2.7.6.3). Catalysed by 2-amino-4-hydroxy-6-hydroxymethyldihydropteridine diphosphokinase: HWN40_07005.
  6-(Hydroxymethyl)-7,8-dihydropterin <=> Dihydropteroate. 6-(Hydroxymethyl)-7,8-dihydropterin + 4-Aminobenzoate <=> Dihydropteroate + H2O (R03066, EC 2.5.1.15). Catalysed by dihydropteroate synthase: folP (HWN40_13005).
  6-Hydroxymethyl-7,8-dihydropterin diphosphate <=> Dihydropteroate. 6-Hydroxymethyl-7,8-dihydropterin diphosphate + 4-Aminobenzoate <=> Diphosphate + Dihydropteroate (R03067, EC 2.5.1.15). Catalysed by dihydropteroate synthase: folP.
  L-Methionine <=> S-Adenosyl-L-methionine. Orthophosphate + Diphosphate + S-Adenosyl-L-methionine <=> ATP + L-Methionine + H2O (R00177, EC 2.5.1.6). Catalysed by S-adenosylmethionine synthetase: HWN40_02215, HWN40_12715.
  5'-Methylthioadenosine <=> S-Methyl-5-thio-D-ribose 1-phosphate. 5'-Methylthioadenosine + Orthophosphate <=> Adenine + S-Methyl-5-thio-D-ribose 1-phosphate (R01402, EC 2.4.2.28). Catalysed by 5'-methylthioadenosine phosphorylase: mtnP (HWN40_01740).
  S-Methyl-5-thio-D-ribose 1-phosphate <=> S-Methyl-5-thio-D-ribulose 1-phosphate (R04420, EC 5.3.1.23). Catalysed by methylthioribose-1-phosphate isomerase: HWN40_11215.
  alpha-D-Glucose 6-phosphate <=> beta-D-Glucose 6-phosphate (R02739, EC 5.3.1.9). Catalysed by glucose-6-phosphate isomerase, archaeal: HWN40_11435.
  2-Phosphoglycolate <=> Glycolate. 2-Phosphoglycolate + H2O <=> Glycolate + Orthophosphate (R01334, EC 3.1.3.18). Catalysed by phosphoglycolate phosphatase: HWN40_11780.
  Glycolate + Oxygen <=> Glyoxylate + Hydrogen peroxide (R00475, EC 1.1.3.15). Catalysed by glycolate dehydrogenase FAD-linked subunit: HWN40_01320.
  3-Ketoglutaryl-[acp] methyl ester <=> 3-Hydroxyglutaryl-[acp] methyl ester. 3-Ketoglutaryl-[acp] methyl ester + NADPH + H+ <=> 3-Hydroxyglutaryl-[acp] methyl ester + NADP+ (R10116, EC 1.1.1.100). Catalysed by 3-oxoacyl-[acyl-carrier protein] reductase: HWN40_00265.
  3-Ketopimeloyl-[acp] methyl ester <=> 3-Hydroxypimeloyl-[acp] methyl ester. 3-Ketopimeloyl-[acp] methyl ester + NADPH + H+ <=> 3-Hydroxypimeloyl-[acp] methyl ester + NADP+ (R10120, EC 1.1.1.100). Catalysed by 3-oxoacyl-[acyl-carrier protein] reductase: HWN40_00265.
  Adenylyl-[sulfur-carrier protein] <=> Thiocarboxy-[sulfur-carrier protein]. [Enzyme]-S-sulfanylcysteine + Adenylyl-[sulfur-carrier protein] + Reduced acceptor <=> AMP + Thiocarboxy-[sulfur-carrier protein] + [Enzyme]-cysteine + Acceptor (R07461, EC 2.8.1.4). Catalysed by tRNA uracil 4-sulfurtransferase: thiI (HWN40_10460).
  4-Hydroxy-3-polyprenylbenzoate <=> 2-Polyprenylphenol. 2-Polyprenylphenol + CO2 <=> 4-Hydroxy-3-polyprenylbenzoate (R04985, EC 4.1.1.98). Catalysed by flavin prenyltransferase: HWN40_12320.
  UDP-glucose <=> UDP-glucuronate. UDP-glucose + H2O + 2 NAD+ <=> UDP-glucuronate + 2 NADH + 2 H+ (R00286, EC 1.1.1.22). Catalysed by UDPglucose 6-dehydrogenase: HWN40_12905.
  N-Succinyl-2-L-amino-6-oxoheptanedioate <=> N-Succinyl-LL-2,6-diaminoheptanedioate. N-Succinyl-LL-2,6-diaminoheptanedioate + 2-Oxoglutarate <=> N-Succinyl-2-L-amino-6-oxoheptanedioate + L-Glutamate (R04475, EC 2.6.1.17). Catalysed by acetylornithine/N-succinyldiaminopimelate aminotransferase: HWN40_10720.
  Phenylacetic acid <=> Phenylacetyl-CoA. ATP + Phenylacetic acid + CoA <=> AMP + Diphosphate + Phenylacetyl-CoA (R02539, EC 6.2.1.30). Catalysed by phenylacetate-CoA ligase: HWN40_05390, HWN40_07360, HWN40_09020.
  (Z)-But-2-ene-1,2,3-tricarboxylate <=> (2S,3R)-3-Hydroxybutane-1,2,3-tricarboxylate. (2S,3R)-3-Hydroxybutane-1,2,3-tricarboxylate <=> (Z)-But-2-ene-1,2,3-tricarboxylate + H2O (R04425, EC 4.2.1.99). Catalysed by aconitate hydratase A / 2-methylisocitrate dehydratase: acnA.
  L-Leucine <=> 4-Methyl-2-oxopentanoate. L-Leucine + 2-Oxoglutarate <=> 4-Methyl-2-oxopentanoate + L-Glutamate (R01090, EC 2.6.1.42). Catalysed by branched-chain amino acid aminotransferase: ilvE.
  Oxaloacetate <=> L-Aspartate. L-Aspartate + 2-Oxoglutarate <=> Oxaloacetate + L-Glutamate (R00355, EC 2.6.1.1). Catalysed by aspartate aminotransferase: HWN40_00615, HWN40_08080.
  Indoleglycerol phosphate <=> Indole. Indoleglycerol phosphate <=> Indole + D-Glyceraldehyde 3-phosphate (R02340, EC 4.2.1.20). Catalysed by tryptophan synthase alpha chain: HWN40_05035; tryptophan synthase beta chain: trpB; tryptophan synthase beta chain: HWN40_09230.
  Nitrogen <=> Ammonia. 16 ATP + Nitrogen + 8 Reduced ferredoxin + 8 H+ + 16 H2O <=> 16 Orthophosphate + 16 ADP + 8 Oxidized ferredoxin + 2 Ammonia + Hydrogen (R05185, EC 1.18.6.1). Catalysed by nitrogenase molybdenum-iron protein alpha chain: nifD (HWN40_01980); nitrogenase iron protein NifH: nifH (HWN40_01995); nitrogenase molybdenum-iron protein beta chain: nifK (HWN40_01975).
  7,8-Dihydroneopterin 3'-triphosphate <=> 6-Carboxy-5,6,7,8-tetrahydropterin. 7,8-Dihydroneopterin 3'-triphosphate + H2O <=> 6-Carboxy-5,6,7,8-tetrahydropterin + Acetaldehyde + Triphosphate (R09959, EC 4.1.2.50). Catalysed by 6-pyruvoyltetrahydropterin/6-carboxytetrahydropterin synthase: queD (HWN40_09800).
  6-Carboxy-5,6,7,8-tetrahydropterin <=> 7-Carboxy-7-carbaguanine. 6-Carboxy-5,6,7,8-tetrahydropterin <=> 7-Carboxy-7-carbaguanine + Ammonia (R10002, EC 4.3.99.3). Catalysed by 7-carboxy-7-deazaguanine synthase: HWN40_09805.
  7-Carboxy-7-carbaguanine <=> 7-Cyano-7-carbaguanine. 2 ATP + Ammonia + 7-Carboxy-7-carbaguanine <=> 2 AMP + 2 Diphosphate + 7-Cyano-7-carbaguanine (R09978, EC 6.3.4.20). Catalysed by 7-cyano-7-deazaguanine synthase: queC (HWN40_09815).
  5,10-Methylenetetrahydrofolate <=> 5-Methyltetrahydrofolate. 5-Methyltetrahydrofolate + NAD+ <=> 5,10-Methylenetetrahydrofolate + NADH + H+ (R07168, EC 1.5.1.54). Catalysed by methylenetetrahydrofolate reductase (NADH): HWN40_13045.
  Tetrahydrofolate + Acetyl-CoA <=> CO + 5-Methyltetrahydrofolate. Tetrahydrofolate + Acetyl-CoA <=> 5-Methyltetrahydrofolate + CoA + CO (R10243, EC 2.1.1.258, 2.3.1.169). Catalysed by acetyl-CoA decarbonylase/synthase, CODH/ACS complex subunit delta: cdhD; acetyl-CoA decarbonylase/synthase, CODH/ACS complex subunit gamma: HWN40_08250.
  Fumarate <=> Succinate. Fumarate + Coenzyme M + Coenzyme B <=> Succinate + Coenzyme M 7-mercaptoheptanoylthreonine-phosphate heterodisulfide (R10660, EC 1.3.4.1). Catalysed by fumarate reductase (CoM/CoB) subunit B: HWN40_01325.
  IMP <=> Inosine. IMP + H2O <=> Inosine + Orthophosphate (R01126, EC 3.1.3.5). Catalysed by 5'/3'-nucleotidase: surE.
  AMP <=> Adenosine. AMP + H2O <=> Adenosine + Orthophosphate (R00183, EC 3.1.3.5). Catalysed by 5'/3'-nucleotidase: surE.
  Thiamin monophosphate <=> Thiamine. Thiamin monophosphate + H2O <=> Thiamine + Orthophosphate (R02135, EC 3.1.3.1, 3.1.3.100). Catalysed by alkaline phosphatase: HWN40_13060; ribosome biogenesis GTPase / thiamine phosphate phosphatase: rsgA (HWN40_07545).
  2-trans,6-trans-Farnesal <=> Farnesoic acid. 2-trans,6-trans-Farnesal + NAD+ + H2O <=> Farnesoic acid + NADH + H+ (R08146, EC 1.2.1.3). Catalysed by aldehyde dehydrogenase (NAD+): HWN40_05365.
  7,8-Dihydroneopterin 3'-triphosphate <=> 6-Pyruvoyltetrahydropterin. 7,8-Dihydroneopterin 3'-triphosphate <=> 6-Pyruvoyltetrahydropterin + Triphosphate (R04286, EC 4.2.3.12). Catalysed by 6-pyruvoyltetrahydropterin/6-carboxytetrahydropterin synthase: queD.
  Ammonia <=> L-Glutamine. ATP + L-Glutamate + Ammonia <=> ADP + Orthophosphate + L-Glutamine (R00253, EC 6.3.1.2). Catalysed by glutamine synthetase: glnA (HWN40_01890), glnA (HWN40_01920).
  (2R)-3-Sulfolactate <=> 3-Sulfopyruvate. (2R)-3-Sulfolactate + NAD+ <=> 3-Sulfopyruvate + NADH + H+ (R07136, EC 1.1.1.37). Catalysed by malate dehydrogenase: mdh.
  3-Sulfopyruvate <=> Sulfoacetaldehyde. 3-Sulfopyruvate <=> Sulfoacetaldehyde + CO2 (R05774, EC 4.1.1.79). Catalysed by sulfopyruvate decarboxylase subunit alpha: comD (HWN40_11485); sulfopyruvate decarboxylase subunit beta: comE (HWN40_11480).
  D-Glyceraldehyde <=> D-Glycerate. D-Glyceraldehyde + H2O + Oxidized ferredoxin <=> D-Glycerate + H+ + Reduced ferredoxin (R08571, EC 1.2.7.5). Catalysed by aldehyde:ferredoxin oxidoreductase: HWN40_00405.
  L-Aspartate <=> beta-Alanine. L-Aspartate <=> beta-Alanine + CO2 (R00489, EC 4.1.1.11). Catalysed by tyrosine decarboxylase / aspartate 1-decarboxylase: mfnA.
  O-Phospho-L-homoserine <=> L-Threonine. O-Phospho-L-homoserine + H2O <=> L-Threonine + Orthophosphate (R01466, EC 4.2.3.1). Catalysed by threonine synthase: thrC (HWN40_06050), HWN40_06860.
  3-Aminopropanal <=> beta-Alanine. 3-Aminopropanal + NAD+ + H2O <=> beta-Alanine + NADH + H+ (R00904, EC 1.2.1.3). Catalysed by aldehyde dehydrogenase (NAD+): HWN40_05365.
  L-Histidine <=> Hercynine. L-Histidine + 3 S-Adenosyl-L-methionine + H+ <=> Hercynine + 3 S-Adenosyl-L-homocysteine (R01169, EC 2.1.1.44). Catalysed by L-histidine Nalpha-methyltransferase: egtD (HWN40_01430).
  1D-myo-Inositol 3-phosphate <=> myo-Inositol. 1D-myo-Inositol 3-phosphate + H2O <=> myo-Inositol + Orthophosphate (R01187, EC 3.1.3.25). Catalysed by myo-inositol-1(or 4)-monophosphatase: HWN40_08195.
  N4-Acetylaminobutanal <=> 4-Acetamidobutanoate. N4-Acetylaminobutanal + NAD+ + H2O <=> 4-Acetamidobutanoate + NADH + H+ (R05050, EC 1.2.1.3). Catalysed by aldehyde dehydrogenase (NAD+): HWN40_05365.
  Sulfate <=> Adenylyl sulfate. ATP + Sulfate <=> Diphosphate + Adenylyl sulfate (R00529, EC 2.7.7.4). Catalysed by sulfate adenylyltransferase subunit 1: cysN (HWN40_06880); sulfate adenylyltransferase subunit 2: cysD (HWN40_06885).
  3'-Phosphoadenylyl sulfate <=> Sulfite. Thioredoxin + 3'-Phosphoadenylyl sulfate <=> Thioredoxin disulfide + Sulfite + Adenosine 3',5'-bisphosphate (R02021, EC 1.8.4.8). Catalysed by phosphoadenosine phosphosulfate reductase: HWN40_00670, HWN40_06890, HWN40_10480.
  Sulfite <=> Hydrogen sulfide. Hydrogen sulfide + 3 NADP+ + 3 H2O <=> Sulfite + 3 NADPH + 3 H+ (R00858, EC 1.8.1.2). Catalysed by anaerobic sulfite reductase subunit C: HWN40_02115, HWN40_06895.
  UDP-alpha-D-galactose <=> UDP-glucose. UDP-glucose <=> UDP-alpha-D-galactose (R00291, EC 5.1.3.2). Catalysed by UDP-glucose 4-epimerase: HWN40_04895.
  2,5-Dioxopentanoate <=> 2-Oxoglutarate. 2,5-Dioxopentanoate + NADP+ + H2O <=> 2-Oxoglutarate + NADPH + H+ (R00264, EC 1.2.1.3). Catalysed by aldehyde dehydrogenase (NAD+): HWN40_05365.
  (S)-1-Pyrroline-5-carboxylate <=> L-Proline. L-Proline + NAD+ <=> (S)-1-Pyrroline-5-carboxylate + NADH + H+ (R01248, EC 1.5.1.2). Catalysed by pyrroline-5-carboxylate reductase: proC.
  Methanol <=> 2-(Methylthio)ethanesulfonate. Methanol + Coenzyme M <=> 2-(Methylthio)ethanesulfonate + H2O (R09098, EC 2.1.1.246, 2.1.1.90). Catalysed by methanol---5-hydroxybenzimidazolylcobamide Co-methyltransferase: HWN40_04050, HWN40_07075; [methyl-Co(III) methanol/glycine betaine-specific corrinoid protein]:coenzyme M methyltransferase: HWN40_04040, HWN40_06230, HWN40_07880; methanol corrinoid protein: HWN40_04055, HWN40_07080, HWN40_07090.
  Phosphatidylserine <=> Phosphatidylethanolamine. Phosphatidylserine <=> Phosphatidylethanolamine + CO2 (R02055, EC 4.1.1.65). Catalysed by phosphatidylserine decarboxylase: HWN40_10700.
  L-Arogenate <=> L-Phenylalanine. L-Arogenate <=> L-Phenylalanine + H2O + CO2 (R00691, EC 4.2.1.51). Catalysed by prephenate dehydratase: pheA.
  L-Ornithine <=> Putrescine. L-Ornithine <=> Putrescine + CO2 (R00670, EC 4.1.1.17). Catalysed by ornithine decarboxylase: HWN40_10215.
  Ubiquinone + NADH + H+ => Ubiquinol + NAD+. Ubiquinone + NADH + H+ + 4 H+ <=> Ubiquinol + NAD+ + 4 H+ (R11945, EC 7.1.1.2). Catalysed by NADH-quinone oxidoreductase subunit F: HWN40_09600.
  D-Ribose 5-phosphate <=> 5-Phospho-alpha-D-ribose 1-diphosphate. ATP + D-Ribose 5-phosphate <=> AMP + 5-Phospho-alpha-D-ribose 1-diphosphate (R01049, EC 2.7.6.1). Catalysed by ribose-phosphate pyrophosphokinase: HWN40_00560.
  D-Ribose 5-phosphate + D-Glyceraldehyde 3-phosphate + L-Glutamine <=> Pyridoxal phosphate. D-Ribose 5-phosphate + D-Glyceraldehyde 3-phosphate + L-Glutamine <=> Pyridoxal phosphate + L-Glutamate + 3 H2O + Orthophosphate (R10089, EC 4.3.3.6). Catalysed by pyridoxal 5'-phosphate synthase pdxS subunit: pdxS (HWN40_08465); pyridoxal 5'-phosphate synthase pdxT subunit: pdxT (HWN40_08460).
  3-Oxostearoyl-[acp] <=> (3R)-3-Hydroxyoctadecanoyl-[acyl-carrier protein]. 3-Oxostearoyl-[acp] + NADPH + H+ <=> (3R)-3-Hydroxyoctadecanoyl-[acyl-carrier protein] + NADP+ (R07763, EC 1.1.1.100). Catalysed by 3-oxoacyl-[acyl-carrier protein] reductase: HWN40_00265.
  2,5-Dichloro-4-oxohex-2-enedioate <=> 2,5-Dichloro-carboxymethylenebut-2-en-4-olide. 2,5-Dichloro-carboxymethylenebut-2-en-4-olide + H2O <=> 2,5-Dichloro-4-oxohex-2-enedioate (R06835, EC 3.1.1.45). Catalysed by carboxymethylenebutenolidase: HWN40_06365.
  Fumarate <=> L-Aspartate. L-Aspartate <=> Fumarate + Ammonia (R00490, EC 4.3.1.1). Catalysed by aspartate ammonia-lyase: HWN40_07475.
  L-Glutamate <=> L-Glutamine. L-Glutamine + H2O <=> L-Glutamate + Ammonia (R00256, EC 3.5.1.2, 6.3.5.5). Catalysed by carbamoyl-phosphate synthase large subunit: carB; carbamoyl-phosphate synthase small subunit: carA; phosphoribosylformylglycinamidine synthase subunit PurQ / glutaminase: purQ.
  2-Oxoglutarate <=> L-Glutamate. 2 L-Glutamate + NADP+ <=> L-Glutamine + 2-Oxoglutarate + NADPH + H+ (R00114, EC 1.4.1.13). Catalysed by glutamate synthase (NADPH) small chain: gltA.
  (4R)-4-Hydroxy-2-oxoglutarate <=> L-erythro-4-Hydroxyglutamate. L-erythro-4-Hydroxyglutamate + 2-Oxoglutarate <=> (4R)-4-Hydroxy-2-oxoglutarate + L-Glutamate (R05052, EC 2.6.1.1). Catalysed by aspartate aminotransferase: HWN40_00615, HWN40_08080.
  Glyoxylate <=> Glycolate. Glycolate + Acceptor <=> Glyoxylate + Reduced acceptor (R00476, EC 1.1.99.14). Catalysed by glycolate dehydrogenase FAD-linked subunit: HWN40_01320.
  Ammonia <=> Hydroxylamine. Ammonia + NAD+ + H2O <=> Hydroxylamine + NADH + H+ (R00143, EC 1.7.99.1). Catalysed by hydroxylamine reductase: hcp (HWN40_07680).
  Acetate <=> Acetyl-CoA. ATP + Acetate + CoA <=> ADP + Acetyl-CoA + Orthophosphate (R00229, EC 6.2.1.13). Catalysed by acetate---CoA ligase (ADP-forming): HWN40_02675.
  Acetate <=> Acetyl adenylate. ATP + Acetate <=> Diphosphate + Acetyl adenylate (R00316, EC 6.2.1.1). Catalysed by acetyl-CoA synthetase: acs, HWN40_07275.
  Acetyl adenylate <=> Acetyl-CoA. Acetyl adenylate + CoA <=> AMP + Acetyl-CoA (R00236, EC 6.2.1.1). Catalysed by acetyl-CoA synthetase: acs, HWN40_07275.
  Acetaldehyde <=> Acetate. Acetaldehyde + NAD+ + H2O <=> Acetate + NADH + H+ (R00710, EC 1.2.1.3). Catalysed by aldehyde dehydrogenase (NAD+): HWN40_05365.
  alpha-D-Ribose 1,2-cyclic phosphate 5-phosphate <=> D-Ribose 1,5-bisphosphate. alpha-D-Ribose 1,2-cyclic phosphate 5-phosphate + H2O <=> D-Ribose 1,5-bisphosphate (R10205, EC 3.1.4.55). Catalysed by phosphoribosyl 1,2-cyclic phosphate phosphodiesterase: HWN40_12370.
  (S)-Lactate <=> (R)-Lactate (R01450, EC 5.1.2.1). Catalysed by lactate racemase: larA (HWN40_02275).
  Acetyl phosphate <=> Acetate. Acetyl phosphate + H2O <=> Acetate + Orthophosphate (R00317, EC 3.6.1.7). Catalysed by acylphosphatase: HWN40_10465.
  L-Cysteate <=> 3-Sulfopyruvate. L-Cysteate + 2-Oxoglutarate <=> 3-Sulfopyruvate + L-Glutamate (R02433, EC 2.6.1.1). Catalysed by aspartate aminotransferase: HWN40_00615, HWN40_08080.
  3-Sulfinylpyruvate <=> 3-Sulfino-L-alanine. 3-Sulfino-L-alanine + 2-Oxoglutarate <=> 3-Sulfinylpyruvate + L-Glutamate (R02619, EC 2.6.1.1). Catalysed by aspartate aminotransferase: HWN40_00615, HWN40_08080.
  L-Cysteine + [Enzyme]-cysteine <=> [Enzyme]-S-sulfanylcysteine. [Enzyme]-cysteine + L-Cysteine <=> [Enzyme]-S-sulfanylcysteine + L-Alanine (R07460, EC 2.8.1.7). Catalysed by cysteine desulfurase: HWN40_06765, nifS (HWN40_11830).
